A KEGG organism pathway
Organism: Cutibacterium acnes TypeIA2 P.acn17 (Prokaryotes > Bacteria > Actinomycetota > Cutibacterium)
Derived from the reference map by orthology, which does not show that the pathway is active here.
Only part of this genome's gene assignments is listed here.

Reaction sequence 1:
(1) L-Serine => O-Acetyl-L-serine. L-Serine + Acetyl-CoA <=> O-Acetyl-L-serine + CoA (R00586, EC 2.3.1.30). Catalysed by serine O-acetyltransferase: TIA2EST22_08665.
(2) O-Acetyl-L-serine + Hydrogen sulfide => L-Cysteine. O-Acetyl-L-serine + Hydrogen sulfide <=> L-Cysteine + Acetate (R00897, EC 2.5.1.47). Catalysed by cysteine synthase: TIA2EST22_04790.

Further reactions:
* Dimethyl sulfoxide => Dimethyl sulfide. Dimethyl sulfide + Menaquinone + H2O <=> Dimethyl sulfoxide + Menaquinol (R09501, EC 1.8.5.3). Catalysed by anaerobic dimethyl sulfoxide reductase subunit A: TIA2EST22_02580.

Name of this pathway: Sulfur metabolism - Cutibacterium acnes TypeIA2 P.acn17
KEGG pathway pav00920
Class: Metabolism > Energy metabolism

Sulfur is an essential element for life and the metabolism of organic sulfur compounds plays an important role in the global sulfur cycle. Sulfur occurs in various oxidation states ranging from +6 in sulfate to -2 in sulfide (H2S). Sulfate reduction can occur in both an energy consuming assimilatory pathway and an energy producing dissimilatory pathway. The assimilatory pathway, which is found in a wide range of organisms, produces reduced sulfur compounds for the biosynthesis of S-containing amino acids and does not lead to direct excretion of sulfide. In the dissimilatory pathway, which is restricted to obligatory anaerobic bacterial and archaeal lineages, sulfate (or sulfur) is the terminal electron acceptor of the respiratory chain producing large quantities of inorganic sulfide. Both pathways start from the activation of sulfate by reaction with ATP to form adenylyl sulfate (APS). In the assimilatory pathway APS is converted to 3'-phosphoadenylyl sulfate (PAPS) and then reduced to sulfite, and sulfite is further reduced to sulfide by the assimilatory sulfite reductase. In the dissimilatory pathway APS is directly reduced to sulfite, and sulfite is further reduced to sulfide by the dissimilatory sulfite reductase. The capacity for oxidation of sulfur is quite widespread among bacteria and archaea, comprising phototrophs and chemolithoautotrophs. The SOX (sulfur-oxidation) system is a well-known sulfur oxidation pathway and is found in both photosynthetic and non-photosynthetic sulfur-oxidizing bacteria. Green sulfur bacteria and purple sulfur bacteria carry out anoxygenic photosynthesis with reduced sulfur compounds such as sulfide and elemental sulfur, as well as thiosulfate (in some species with the SOX system), as the electron donor for photoautotrophic growth. In some chemolithoautotrophic sulfur oxidizers (such as Thiobacillus denitrificans), it has been suggested that dissimilatory sulfur reduction enzymes operate in the reverse direction, forming a sulfur oxidation pathway from sulfite to APS and then to sulfate.

Modules complete in this genome:
* Cysteine biosynthesis, serine => cysteine (M00021)
